Glyoxylate and dicarboxylate metabolism in Lactobacillus acidophilus La 14
Subsystem of AGORA2 Lactobacillus acidophilus La 14, a genome-scale metabolic model of Lactobacillus acidophilus La 14, version 2.01. It holds 6 reactions and 10 genes.
Reactions are grouped by the subsystem they have in other AGORA2 strains.

- 3-Ethylmalate + Coenzyme A + proton <-> Butanoyl-CoA + glyoxylate + Water in the cytoplasm. 3-Ethylmalate glyoxylate-lyase (CoA-butanoylating), encoded by SO785_RS03415 or SO785_RS03405 or WP_003547367.1.
- glyoxylate + proton + Nicotinamide adenine dinucleotide - reduced -> glycolate + Nicotinamide adenine dinucleotide in the cytoplasm. Glycolate dehydrogenase (NAD) (EC 1.1.1.26), encoded by ((SO785_RS03990 or LA14_RS04805) and LA14_RS04805) or SO785_RS03990 or LA14_RS04805.
- glyoxylate + proton + Nicotinamide adenine dinucleotide phosphate - reduced -> glycolate + Nicotinamide adenine dinucleotide phosphate in the cytoplasm. Glycolate Dehydrogenase (NADP) (EC 1.1.1.79), encoded by LA14_RS04805 and (LA14_RS04805 or SO785_RS03990).
- formyl-CoA(4-) + proton + oxalate(2-) -> Formate + oxalyl-CoA in the cytoplasm. Formyl-CoA transferase (EC 2.8.3.16), encoded by frc.
- Carbon dioxide + glycolaldehyde -> proton + 3-hydroxypyruvate in the cytoplasm. Glycoaldehyde:CO2 ligase (EC 4.1.1.40), encoded by LA14_RS02465 or LA14_RS07925.
- ATP + D-glycerate -> D-Glycerate 2-phosphate + ADP + proton in the cytoplasm. Glycerate Kinase (EC 2.7.1.165, 2.7.1.31), encoded by LA14_RS05115 or WP_021721323.1.

Genes: SO785_RS03415, SO785_RS03405, WP_003547367.1, frc, LA14_RS02465, LA14_RS07925, LA14_RS05115, WP_021721323.1, SO785_RS03990, LA14_RS04805